Cardiolipin Biosynthesis CL(8:0/12:0/17:0/22:0) (PW228823)

Organism: Homo sapiens
Category: Metabolic

Reactions among these elements:
1. Dihydroxyacetone phosphate + NADH => Glycerol 3-phosphate + NAD; catalysed by Glycerol-3-phosphate dehydrogenase [NAD(+)], cytoplasmic (GPD1)
2. Octanoyl-CoA + Glycerol 3-phosphate => Coenzyme A + LysoPA(8:0/0:0); catalysed by Glycerol-3-phosphate acyltransferase (GPAM)
3. LysoPA(8:0/0:0) + Lauroyl-CoA => Coenzyme A + PA(8:0/12:0); catalysed by 1-Acyl-sn-glycerol-3-phosphate acyltransferase epsilon

Proteins:
Glycerol-3-phosphate dehydrogenase [NAD(+)], cytoplasmic (GPD1, P21695); 1-Acyl-sn-glycerol-3-phosphate acyltransferase epsilon (AGPAT5, Q9NUQ2); Phosphatidate cytidylyltransferase 2 (CDS2, O95674); CDP-diacylglycerol--glycerol-3-phosphate 3-phosphatidyltransferase, mitochondrial (PGS1, Q32NB8); Phosphatidylglycerophosphatase and protein-tyrosine phosphatase 1 (PTPMT1, Q8WUK0); Glycerol-3-phosphate acyltransferase

Genes in the diagram:
GPAM

Metabolites:
Coenzyme A; Cytidine monophosphate; Cytidine triphosphate; Dihydroxyacetone phosphate; Glycerol 3-phosphate; Hydrogen Ion; Lauroyl-CoA; LysoPA(8:0/0:0); NAD; NADH; Octanoyl-CoA; PA(8:0/12:0); PG(16:0/16:0); Phosphate; Pyrophosphate; Water

Summary:
Cardiolipin (CL) is an important component of the inner mitochondrial membrane where it constitutes about 20% of the total lipid composition. It is essential for the optimal function of numerous enzymes that are involved in mitochondrial energy metabolism (Wikipedia). Cardiolipin biosynthesis occurs mainly in the mitochondria, but there also exists an alternative synthesis route for CDP-diacylglycerol that takes place in the endoplasmic reticulum. This second route may supplement this pathway. All membrane-localized enzymes are coloured dark green in the image. First, dihydroxyacetone phosphate (or glycerone phosphate) from glycolysis is used by the cytosolic enzyme glycerol-3-phosphate dehydrogenase [NAD(+)] to synthesize sn-glycerol 3-phosphate. Second, the mitochondrial outer membrane enzyme glycerol-3-phosphate acyltransferase esterifies an acyl-group to the sn-1 position of sn-glycerol 3-phosphate to form 1-acyl-sn-glycerol 3-phosphate (lysophosphatidic acid or LPA). Third, the enzyme 1-acyl-sn-glycerol-3-phosphate acyltransferase converts LPA into phosphatidic acid (PA or 1,2-diacyl-sn-glycerol 3-phosphate) by esterifying an acyl-group to the sn-2 position of the glycerol backbone. PA is then transferred to the inner mitochondrial membrane to continue cardiolipin synthesis. Fourth, magnesium-dependent phosphatidate cytidylyltransferase catalyzes the conversion of PA into CDP-diacylglycerol. Fifth, CDP-diacylglycerol--glycerol-3-phosphate 3-phosphatidyltransferase synthesizes phosphatidylglycerophosphate (PGP). Sixth, phosphatidylglycerophosphatase and protein-tyrosine phosphatase dephosphorylates PGP to form phosphatidylglycerol (PG). Last, cardiolipin synthase catalyzes the synthesis of cardiolipin by transferring a phosphatidyl group from a second CDP-diacylglycerol to PG. It requires a divalent metal cation cofactor.

References:
PMID 16678169, PMID 21173190, PMID 22409430, PMID 18238778, PMID 16460752